One subsystem of Generated by homology with MetaCyc database (JunGeng/Microbiota-D3), a genome-scale metabolic model of an organism or community that the file does not name: 5 reactions and 8 genes.

reaction | equation | compartment | EC | gene rule | PMID
acetate kinase | acetate + ATP <=> acetyl phosphate + ADP | system | 2.7.2.1 | YP_007824730.1 | -
phosphate acetyltransferase;phosphotransacetylase | acetyl-CoA + phosphate <=> acetyl phosphate + coenzyme A | system | 2.3.1.8 | YP_007824729.1 | -
butyryl-CoA dehydrogenase;butanoyl-CoA dehydrogenase | butanoyl-CoA + ETF-Oxidized + H+ <=> crotonyl-CoA + ETF-Reduced | system | 1.3.8.1 | YP_007823634.1 or YP_007823996.1 or YP_007825007.1 | 13130521, 13319294, 13130522, 7601336
crotonyl-CoA hydratase;(S)-3-hydroxybutanoyl-CoA hydratase;crotonase;(S)-3-hydroxybutanoyl-CoA hydro-lyase (crotonoyl-CoA-forming);3-hydroxybutyryl-CoA dehydratase | (S)-3-hydroxybutanoyl-CoA <=> crotonyl-CoA + H2O | system | 4.2.1.150 | YP_007823910.1 or YP_007823999.1 | -
acetate CoA-transferase | acetate + butanoyl-CoA <=> acetyl-CoA + butanoate | system | 2.8.3.1, 2.8.3.8 | YP_007822822.1 | -

Subsystem: gallate degradation III (anaerobic)